Exchange and demand reactions in Mitsuokella jalaludinii
Subsystem of 187979.0 (lanl/friendlyNets), a genome-scale metabolic model of Mitsuokella jalaludinii. It holds 96 reactions.

Boundary reactions, extracellular space, both ways: H+; Fumarate; Nitrite; Galactose; Succinate; L-methionine R-oxide; Pb; PPi; Salicin; L-Proline; Na+; Cd2+; Cbl; GLUM; D-Fructose; L-Glutamate; Urea; Cu2+; L-Leucine; L-Arabinose; D-Mannitol; (R)-3-Hydroxybutanoate; NH3; Maltose; K+; Nicotinamide ribonucleotide; Phosphate; L-Methionine; Zn2+; D-Glucose; Sucrose; Dulcose; Spermidine; PAN; Carnitine; Xylose; D-Methionine; L-Aspartate; N-Acetyl-D-glucosamine; L-Alanine; Ursin; Putrescine; XAN; Allantoin; Sorbitol; Heme; D-Alanine; Cytosine; L-Malate; D-Mannose; Thiamin; Fe2+; L-Tryptophan; BET; Co2+; L-Methionine S-oxide; 2-Oxoglutarate; Hg2+; Nitrate; TRHL; D-Ribose; HYXN; Mg; L-Tyrosine; L-Isoleucine; BIOT; L-Ascorbate; Vitamin B12; Choline; Uracil; L-Glutamine; L-Valine; LACT; L-Phenylalanine; CELB; L-Inositol; Calomide; N-Acetylmuramate; Cl-; Oxalate; Formate; H2O; fe3; O2; CO2.
Boundary reactions, cytosol, leaves the system: Biomass; glycogen(n-1); S-Adenosyl-4-methylthio-2-oxobutanoate.
Boundary reactions, extracellular space, enters the system: Mn2+; Ciliatine; GSH; Ca2+; 1,2-Diacyl-sn-glycerol dioctadecanoyl; L-Cystine; Ala-Ala.
Boundary reactions, extracellular space, leaves the system: 7-8-Diaminononanoate.